One subsystem of ah1_transposed_filled_constrained (YahyaFarooqi/AntiGEM), a genome-scale metabolic model of Bacillus subtilis subsp. subtilis str. 168: 7 reactions and 12 genes.
The model file names no subsystems; reactions are grouped by the subsystem or pathway that their identifiers have in BiGG, VMH, KEGG or MetaCyc, so a group may be only a fragment of its pathway.

reaction | equation | compartment | EC | gene rule | PMID
Aconitate hydratase | Citrate <=> Isocitrate | cytosol | 4.2.1.3 | citB [BSU18000] | -
Isocitrate dehydrogenase (NADP) | Isocitrate + NADP+ <=> 2-Oxoglutarate + CO2 + NADPH | cytosol | 1.1.1.42 | icd [BSU29130] | -
2-Oxogluterate dehydrogenase | 2-Oxoglutarate + CoA + NAD+ => CO2 + NADH + Succinyl-CoA | cytosol | 1.2.1.52, 2.3.1.61, 1.8.1.4, 1.2.4.2 | odhA [BSU19370] and odhB [BSU19360] and pdhD [BSU14610] | -
Succinyl-CoA synthetase (ADP-forming) | ATP + CoA + Succinate <=> ADP + Phosphate + Succinyl-CoA | cytosol | 6.2.1.5 | sucC [BSU16090] and sucD [BSU16100] | -
Succinate dehydrogenase | FAD + Succinate <=> FADH2 + Fumarate | cytosol | 1.3.5.1 | sdhC [BSU28450] and sdhA [BSU28440] and sdhB [BSU28430] | -
Fumarase | Fumarate + H2O <=> L-Malate | cytosol | 4.2.1.2 | fumC [BSU33040] | -
Malate dehydrogenase | L-Malate + NAD+ <=> H+ + NADH + Oxaloacetate | cytosol | 1.1.1.37, 1.1.1.299 | mdh [BSU29120] | -

Genes: citB, odhA, odhB, pdhD, fumC, icd, mdh, sdhC, sdhA, sdhB, sucC, sucD

Subsystem: Citric Acid Cycle